One subsystem of CP043320 (sDiegoMart/coralme), a genome-scale metabolic model of an organism or community that the file does not name: 107 reactions and 93 genes.
The model file names no subsystems; reactions are grouped by the subsystem or pathway that their identifiers have in BiGG, VMH, KEGG or MetaCyc, so a group may be only a fragment of its pathway.

1. 5-amino-6-(5-phosphoribosylamino)uracil reductase, EC 1.1.1.193, 3.5.4.26
   H+ + NADPH + 5-Amino-6-(5'-phosphoribosylamino)uracil -> NADP+ + 5-Amino-6-(5'-phosphoribitylamino)uracil  (cytosol)
   Genes: G_PA14_11400

2. Pyrimidine phosphatase, EC 3.1.3.104, 3.1.3.-
   H2O + 5-Amino-6-(5'-phosphoribitylamino)uracil -> Phosphate + 4-(1-D-Ribitylamino)-5-aminouracil  (cytosol)

3. Riboflavin synthase, EC 2.5.1.78, 2.5.1.9
   3,4-dihydroxy-2-butanone 4-phosphate + 4-(1-D-Ribitylamino)-5-aminouracil -> Phosphate + 2 H2O + 6,7-Dimethyl-8-(1-D-ribityl)lumazine  (cytosol)
   Genes: G_PA14_11430

4. Riboflavin synthase, EC 2.5.1.9
   2 6,7-Dimethyl-8-(1-D-ribityl)lumazine -> Riboflavin + 4-(1-D-Ribitylamino)-5-aminouracil  (cytosol)
   Genes: G_PA14_11410

5. Riboflavin kinase, EC 2.7.1.26, 2.7.7.2
   ATP + Riboflavin -> ADP + H+ + FMN  (cytosol)
   Genes: G_PA14_60380

6. FMN adenylyltransferase, EC 2.7.7.2, 2.7.1.26
   ATP + H+ + FMN -> Diphosphate + FAD  (cytosol)
   Genes: G_PA14_60380

7. Aspartate 1-decarboxylase, EC 4.1.1.11, 4.1.1.15
   H+ + L-Aspartate -> CO2 + Beta-Alanine  (cytosol)
   Genes: G_PA14_62600

8. Pantothenate synthase, EC 6.3.2.1
   ATP + Beta-Alanine + (R)-Pantoate -> H+ + AMP + Diphosphate + (R)-Pantothenate  (cytosol)
   Genes: G_PA14_62590

9. Pantothenate kinase, EC 2.7.1.33
   ATP + (R)-Pantothenate -> ADP + H+ + D-4'-Phosphopantothenate  (cytosol)
   Genes: G_PA14_08630

10. L-aspartate oxidase, EC 1.4.3.16
   O2 + L-Aspartate -> Hydrogen peroxide + H+ + Iminoaspartate  (cytosol)
   Genes: G_PA14_54450

11. Quinolinate synthase, EC 2.5.1.72
   Dihydroxyacetone phosphate + Iminoaspartate -> Phosphate + 2 H2O + Quinolinate  (cytosol)
   Genes: G_PA14_51330

12. Nicotinate-nucleotide diphosphorylase (carboxylating), EC 2.4.2.19
   2 H+ + 5-Phospho-alpha-D-ribose 1-diphosphate + Quinolinate -> Diphosphate + CO2 + Nicotinate D-ribonucleotide  (cytosol)
   Genes: G_PA14_58700

13. Chorismate pyruvate lyase, EC 4.1.3.40
   Chorismate -> Pyruvate + 4-Hydroxybenzoate  (cytosol)
   Genes: G_PA14_70720

14. Hydroxybenzoate octaprenyltransferase, EC 2.5.1.39
   4-Hydroxybenzoate + All-trans-Octaprenyl diphosphate -> Diphosphate + 3-Octaprenyl-4-hydroxybenzoate  (cytosol)
   Genes: G_PA14_70730

15. Octaprenyl-hydroxybenzoate decarboxylase, EC 4.1.1.98
   H+ + 3-Octaprenyl-4-hydroxybenzoate -> CO2 + 2-Octaprenylphenol  (cytosol)
   Genes: G_PA14_69150 and G_PA14_11860

16. 2-Octaprenylphenol hydroxylase
   0.5 O2 + 2-Octaprenylphenol -> 2-Octaprenyl-6-hydroxyphenol  (cytosol)
   Genes: G_PA14_66920

17. 1-deoxy-D-xylulose 5-phosphate synthase, EC 2.2.1.7
   H+ + Pyruvate + Glyceraldehyde 3-phosphate -> CO2 + 1-deoxy-D-xylulose 5-phosphate  (cytosol)
   Genes: G_PA14_11550

18. 1-deoxy-D-xylulose reductoisomerase, EC 1.1.1.267
   H+ + NADPH + 1-deoxy-D-xylulose 5-phosphate -> NADP+ + 2-C-methyl-D-erythritol 4-phosphate  (cytosol)
   Genes: G_PA14_17130

19. 2-C-methyl-D-erythritol 4-phosphate cytidylyltransferase, EC 2.7.7.60
   H+ + CTP + 2-C-methyl-D-erythritol 4-phosphate -> Diphosphate + 4-(cytidine 5'-diphospho)-2-C-methyl-D-erythritol  (cytosol)
   Genes: G_PA14_17340

20. 4-(cytidine 5'-diphospho)-2-C-methyl-D-erythritol kinase, EC 2.7.1.148
   ATP + 4-(cytidine 5'-diphospho)-2-C-methyl-D-erythritol -> ADP + H+ + 2-phospho-4-(cytidine 5'-diphospho)-2-C-methyl-D-erythritol  (cytosol)
   Genes: G_PA14_61750

21. 2-C-methyl-D-erythritol 2,4-cyclodiphosphate synthase, EC 4.6.1.12
   2-phospho-4-(cytidine 5'-diphospho)-2-C-methyl-D-erythritol -> CMP + 2-C-methyl-D-erythritol 2,4-cyclodiphosphate  (cytosol)
   Genes: G_PA14_17420

22. 2C-methyl-D-erythritol 2,4 cyclodiphosphate dehydratase, EC 1.17.7.1, 1.17.7.3
   NADH + 2-C-methyl-D-erythritol 2,4-cyclodiphosphate -> H2O + NAD+ + 1-hydroxy-2-methyl-2-(E)-butenyl 4-diphosphate  (cytosol)
   Genes: G_PA14_14880

23. 1-hydroxy-2-methyl-2-(E)-butenyl 4-diphosphate reductase (dmpp), EC 1.17.1.2
   H+ + NADH + 1-hydroxy-2-methyl-2-(E)-butenyl 4-diphosphate -> H2O + NAD+ + Dimethylallyl diphosphate  (cytosol)
   Genes: G_PA14_60330

24. Dimethylallyltranstransferase, EC 2.5.1.1, 2.5.1.10, 2.5.1.29
   Isopentenyl diphosphate + Dimethylallyl diphosphate -> Diphosphate + Geranyl diphosphate  (cytosol)
   Genes: G_PA14_11560

25. Geranyltranstransferase, EC 2.5.1.10, 2.5.1.1, 2.5.1.29
   Isopentenyl diphosphate + Geranyl diphosphate -> Diphosphate + Farnesyl diphosphate  (cytosol)
   Genes: G_PA14_11560

26. Octaprenyl pyrophosphate synthase, EC 2.5.1.90
   Farnesyl diphosphate + 5 Isopentenyl diphosphate -> 5 Diphosphate + All-trans-Octaprenyl diphosphate  (cytosol)
   Genes: G_PA14_60470

27. Undecaprenyl diphosphate synthase, EC 2.5.1.-, 2.5.1.31
   Farnesyl diphosphate + 8 Isopentenyl diphosphate -> 8 Diphosphate + Undecaprenyl diphosphate  (cytosol)
   Genes: G_PA14_17110

28. 1-hydroxy-2-methyl-2-(E)-butenyl 4-diphosphate reductase (ipdp), EC 1.17.1.2
   H+ + NADH + 1-hydroxy-2-methyl-2-(E)-butenyl 4-diphosphate -> H2O + NAD+ + Isopentenyl diphosphate  (cytosol)
   Genes: G_PA14_60330

29. Pyridoxine 5'-phosphate synthase, EC 1.1.1.262, 2.6.99.2
   NAD+ + O-Phospho-4-hydroxy-L-threonine + 1-deoxy-D-xylulose 5-phosphate -> Phosphate + 2 H2O + H+ + NADH + CO2 + Pyridoxine 5'-phosphate  (cytosol)
   Genes: G_PA14_07740 and G_PA14_54290

30. Pyridoxine 5'-phosphate oxidase, EC 1.4.3.5
   O2 + Pyridoxine 5'-phosphate -> Hydrogen peroxide + Pyridoxal 5'-phosphate  (cytosol)
   Genes: G_PA14_50800

31. Cyclic pyranopterin monophosphate synthase, EC 4.1.99.18
   H2O + GTP -> Diphosphate + Cyclic pyranopterin monophosphate  (cytosol)
   Genes: G_PA14_13850 and G_PA14_13230

32. 3,4-Dihydroxy-2-butanone-4-phosphate synthase, EC 4.1.99.12, 3.5.4.25
   D-Ribulose 5-phosphate -> H+ + Formate + 3,4-dihydroxy-2-butanone 4-phosphate  (cytosol)
   Genes: G_PA14_11420

33. Erythrose 4-phosphate dehydrogenase, EC 1.2.1.72
   H2O + NAD+ + D-Erythrose 4-phosphate <-> 2 H+ + NADH + 4-Phospho-D-erythronate  (cytosol)
   Genes: G_PA14_07170

34. Erythronate 4-phosphate (4per) dehydrogenase, EC 1.1.1.290
   NAD+ + 4-Phospho-D-erythronate <-> H+ + NADH + 2-Oxo-3-hydroxy-4-phosphobutanoate  (cytosol)
   Genes: G_PA14_46470

35. O-Phospho-4-hydroxy-L-threonine:2-oxoglutarate aminotransferase, EC 2.6.1.52
   L-Glutamate + 2-Oxo-3-hydroxy-4-phosphobutanoate <-> 2-Oxoglutarate + O-Phospho-4-hydroxy-L-threonine  (cytosol)
   Genes: G_PA14_23270

36. 4-Hydroxy-L-threonine synthase, EC 4.2.3.-, 4.2.3.1
   H2O + O-Phospho-4-hydroxy-L-threonine -> Phosphate + 4-Hydroxy-L-threonine  (cytosol)
   Genes: G_PA14_16090

37. GDP diphosphokinase, EC 2.7.6.5
   ATP + GDP -> H+ + AMP + Guanosine 3',5'-bis(diphosphate)  (cytosol)
   Genes: G_PA14_70470

38. Guanosine-3',5'-bis(diphosphate) 3'-diphosphatase, EC 3.1.7.2, 2.7.6.5
   H2O + Guanosine 3',5'-bis(diphosphate) -> Diphosphate + GDP  (cytosol)
   Genes: G_PA14_70470

39. Glutathione oxidoreductase, EC 1.8.1.7
   H+ + NADPH + Oxidized glutathione <-> NADP+ + 2 Reduced glutathione  (cytosol)
   Genes: G_PA14_38330

40. Formaldehyde glutathione ligase (spontaneous), EC 4.4.1.22
   Formaldehyde + Reduced glutathione <-> Hydroxymethylglutathione  (cytosol)
   Genes: G_PA_s0001

41. Formaldehyde dehydrogenase, EC 1.1.1.-, 1.1.1.284, 1.1.1.1
   NAD+ + Hydroxymethylglutathione <-> H+ + NADH + S-Formylglutathione  (cytosol)
   Genes: G_PA14_17400

42. S-Formylglutathione hydralase, EC 3.1.2.12
   H2O + S-Formylglutathione -> H+ + Formate + Reduced glutathione  (cytosol)
   Genes: G_PA14_17410

43. GTP cyclohydrolase I, EC 3.5.4.16
   H2O + GTP -> H+ + Formate + 2-Amino-4-hydroxy-6-(erythro-1,2,3-trihydroxypropyl)dihydropteridine triphosphate  (cytosol)
   Genes: G_PA14_42850 or G_PA14_42850

44. GTP diphosphokinase, EC 2.7.6.5
   ATP + GTP -> H+ + AMP + Guanosine 3'-diphosphate 5'-triphosphate  (cytosol)
   Genes: G_PA14_52180

45. Guanosine-5'-triphosphate,3'-diphosphate diphosphatase, EC 3.6.1.11, 3.6.1.40
   H2O + Guanosine 3'-diphosphate 5'-triphosphate -> Phosphate + H+ + Guanosine 3',5'-bis(diphosphate)  (cytosol)
   Genes: G_PA14_69220

46. Hydroxymethylpyrimidine kinase (ATP), EC 2.7.1.49, 2.7.4.7
   ATP + 4-Amino-5-hydroxymethyl-2-methylpyrimidine -> ADP + H+ + 4-Amino-2-methyl-5-phosphomethylpyrimidine  (cytosol)
   Genes: G_PA14_12410

47. Phosphomethylpyrimidine kinase, EC 2.7.4.7, 2.7.1.49
   ATP + 4-Amino-2-methyl-5-phosphomethylpyrimidine -> ADP + 2-Methyl-4-amino-5-hydroxymethylpyrimidine diphosphate  (cytosol)
   Genes: G_PA14_12410

48. 3-methyl-2-oxobutanoate hydroxymethyltransferase, EC 2.1.2.11
   H2O + 3-Methyl-2-oxobutanoate + 5,10-Methylenetetrahydrofolate -> 2-Dehydropantoate + 5,6,7,8-Tetrahydrofolate  (cytosol)
   Genes: G_PA14_62580

49. 2-dehydropantoate 2-reductase, EC 1.1.1.169
   H+ + NADPH + 2-Dehydropantoate -> NADP+ + (R)-Pantoate  (cytosol)
   Genes: G_PA14_41900

50. Dihydrofolate reductase, EC 1.5.1.3
   H+ + NADPH + 7,8-Dihydrofolate <-> NADP+ + 5,6,7,8-Tetrahydrofolate  (cytosol)
   Genes: G_PA14_04580

51. Molybdopterin adenylyltransferase, EC 2.7.7.75
   ATP + H+ + Molybdopterin -> Diphosphate + Adenylated molybdopterin  (cytosol)
   Genes: G_PA14_24900

52. Bis-molybdenum cofactor synthase, EC 2.10.1.1
   Molybdenum cofactor + Adenylated molybdopterin -> AMP + Bis-molybdenum cofactor + Cu2+  (cytosol)
   Genes: G_PA14_24910

53. Molybdenum cofactor synthase, EC 2.10.1.1
   2 H+ + Adenylated molybdopterin + Molybdate -> H2O + AMP + Cu2+ + Molybdenum cofactor  (cytosol)
   Genes: G_PA14_24910

54. Molybdopterin synthase sulfurylase
   ATP + H+ + MoaD Protein with carboxylate -> Diphosphate + MoaD Protein with bound AMP  (cytosol)
   Genes: G_PA14_61670

55. NAD diphosphatase, EC 3.6.1.22, 3.6.1.9
   H2O + NAD+ -> 2 H+ + AMP + NMN  (cytosol)
   Genes: G_PA14_40950

56. Nicotinamide-nucleotide amidase, EC 3.5.1.42
   H2O + NMN -> Ammonium + Nicotinate D-ribonucleotide  (cytosol)
   Genes: G_PA14_17520

57. NAD kinase, EC 2.7.1.23
   ATP + NAD+ -> ADP + H+ + NADP+  (cytosol)
   Genes: G_PA14_24220

58. Phosphopantothenoylcysteine decarboxylase, EC 4.1.1.36, 6.3.2.5
   H+ + N-((R)-4-Phosphopantothenoyl)-L-cysteine -> CO2 + Pantetheine 4'-phosphate  (cytosol)
   Genes: G_PA14_70240

59. Pantetheine-phosphate adenylyltransferase, EC 2.7.7.3
   ATP + H+ + Pantetheine 4'-phosphate -> Diphosphate + Dephospho-CoA  (cytosol)
   Genes: G_PA14_04760

60. Dephospho-CoA kinase, EC 2.7.1.24
   ATP + Dephospho-CoA -> ADP + H+ + CoA  (cytosol)
   Genes: G_PA14_58780

61. Pyridoxamine 5'-phosphate oxidase, EC 1.4.3.5
   H2O + O2 + Pyridoxamine 5'-phosphate -> Hydrogen peroxide + Ammonium + Pyridoxal 5'-phosphate  (cytosol)
   Genes: G_PA14_50800

62. 4-amino-4-deoxychorismate synthase, EC 2.6.1.85, 4.1.3.27
   L-Glutamine + Chorismate -> L-Glutamate + 4-amino-4-deoxychorismate  (cytosol)
   Genes: G_PA14_41820

63. 4-aminobenzoate synthase, EC 4.1.3.38
   4-amino-4-deoxychorismate -> H+ + Pyruvate + 4-Aminobenzoate  (cytosol)
   Genes: G_PA14_25710

64. Dihydrofolate synthase, EC 6.3.2.12, 6.3.2.17
   ATP + L-Glutamate + Dihydropteroate -> ADP + Phosphate + H+ + 7,8-Dihydrofolate  (cytosol)
   Genes: G_PA14_23880

65. Gamma-glutamylcysteine synthetase, EC 6.3.2.2
   ATP + L-Glutamate + L-Cysteine -> ADP + Phosphate + H+ + Gamma-L-Glutamyl-L-cysteine  (cytosol)
   Genes: G_PA14_68730

66. Glutathione synthetase, EC 6.3.2.3
   ATP + Glycine + Gamma-L-Glutamyl-L-cysteine -> ADP + Phosphate + H+ + Reduced glutathione  (cytosol)
   Genes: G_PA14_05310

67. Glutamyl-tRNA synthetase, EC 6.1.1.-, 6.1.1.17, 6.1.1.24
   ATP + L-Glutamate + TRNA (Glu) -> AMP + Diphosphate + L-Glutamyl-tRNA(Glu)  (cytosol)
   Genes: G_PA14_23560

68. Glutamyl-tRNA reductase, EC 1.2.1.70
   H+ + NADPH + L-Glutamyl-tRNA(Glu) -> NADP+ + L-Glutamate 1-semialdehyde + TRNA (Glu)  (cytosol)
   Genes: G_PA14_61710

69. Glutamate-1-semialdehyde aminotransferase, EC 5.4.3.8
   L-Glutamate 1-semialdehyde <-> 5-Amino-4-oxopentanoate  (cytosol)
   Genes: G_PA14_12390

70. Porphobilinogen synthase, EC 4.2.1.24
   2 5-Amino-4-oxopentanoate -> 2 H2O + H+ + Porphobilinogen  (cytosol)
   Genes: G_PA14_69240

71. Hydroxymethylbilane synthase, EC 2.5.1.61, 4.3.1.8
   H2O + 4 Porphobilinogen -> 4 Ammonium + Hydroxymethylbilane  (cytosol)
   Genes: G_PA14_69450

72. Uroporphyrinogen-III synthase, EC 4.2.1.75
   Hydroxymethylbilane -> H2O + Uroporphyrinogen III  (cytosol)
   Genes: G_PA14_69440

73. Uroporphyrinogen methyltransferase, EC 2.1.1.107, 1.3.1.76, 4.99.1.4
   2 S-Adenosyl-L-methionine + Uroporphyrinogen III -> H+ + 2 S-Adenosyl-L-homocysteine + Dihydrosirohydrochlorin  (cytosol)
   Genes: G_PA14_30340

74. Sirohydrochlorin dehydrogenase (NAD), EC 1.3.1.76, 2.1.1.107, 4.99.1.4
   NAD+ + Dihydrosirohydrochlorin -> H+ + NADH + Sirohydrochlorin  (cytosol)
   Genes: G_PA14_30340

75. Sirohydrochlorin ferrochelatase, EC 4.99.1.4, 1.3.1.76, 2.1.1.107
   Fe2+ + Sirohydrochlorin -> 3 H+ + Siroheme  (cytosol)
   Genes: G_PA14_30340

76. Uroporphyrinogen decarboxylase (uroporphyrinogen III), EC 4.1.1.37
   4 H+ + Uroporphyrinogen III -> 4 CO2 + Coproporphyrinogen III  (cytosol)
   Genes: G_PA14_66550

77. Coproporphyrinogen oxidase (O2 required), EC 1.3.3.3
   O2 + 2 H+ + Coproporphyrinogen III -> 2 H2O + 2 CO2 + Protoporphyrinogen IX  (cytosol)
   Genes: G_PA14_00280

78. 2-octaprenyl-6-methoxyphenol hydroxylase, EC 1.14.13.-
   0.5 O2 + 2-Octaprenyl-6-methoxyphenol -> 2-Octaprenyl-6-methoxy-1,4-benzoquinol  (cytosol)
   Genes: G_PA14_68980

79. 2-Octaprenyl-6-methoxy-benzoquinol methylase, EC 2.1.1.201, 2.1.1.163
   S-Adenosyl-L-methionine + 2-Octaprenyl-6-methoxy-1,4-benzoquinol -> H+ + S-Adenosyl-L-homocysteine + 2-Octaprenyl-3-methyl-6-methoxy- 1,4-benzoquinol  (cytosol)
   Genes: G_PA14_66900

80. 2-Octaprenyl-3-methyl-6-methoxy-1,4-benzoquinol hydroxylase, EC 1.14.13.-
   0.5 O2 + 2-Octaprenyl-3-methyl-6-methoxy- 1,4-benzoquinol -> 2-Octaprenyl-3-methyl-5-hydroxy-6-methoxy-1,4-benzoquinol  (cytosol)
   Genes: G_PA14_08400 or G_PA14_68955

81. 3-Dimethylubiquinonol 3-methyltransferase, EC 2.1.1.64, 2.1.1.222
   S-Adenosyl-L-methionine + 2-Octaprenyl-3-methyl-5-hydroxy-6-methoxy-1,4-benzoquinol -> H+ + S-Adenosyl-L-homocysteine + Ubiquinol-8  (cytosol)
   Genes: G_PA14_23220

82. Adenosylcobyric acid synthase (glutamine-hydrolysing), EC 6.3.5.10
   4 ATP + 4 H2O + 4 L-Glutamine + Adenosyl cobyrinate diamide -> 4 ADP + 4 L-Glutamate + 4 Phosphate + 4 H+ + Adenosylcobyric acid  (cytosol)
   Genes: G_PA14_47690

83. Cobinamide adenyltransferase, EC 2.5.1.17
   ATP + H+ + Cobinamide <-> Inorganic triphosphate + Adenosyl cobinamide  (cytosol)
   Genes: G_PA14_47790

84. ISC [4Fe-4S] Transfer
   4 H+ + IscU with bound [4Fe-4S] cluster -> [4Fe-4S] iron-sulfur cluster + IscU scaffold protein  (cytosol)
   Genes: G_PA14_14750 and G_PA14_14740

85. Lipoate synthase, EC 2.8.1.8
   H+ + NAD+ + 2 S-Adenosyl-L-methionine + [4Fe-4S] iron-sulfur cluster + Octanoate (protein bound) -> NADH + 2 5'-Deoxyadenosine + 2 L-Methionine + 2 Fe2+ + [2Fe-2S] iron-sulfur cluster + Lipoate (protein bound)  (cytosol)
   Genes: G_PA14_12130

86. Biotin synthase, EC 2.8.1.6
   S-Adenosyl-L-methionine + Dethiobiotin + [2Fe-2S] iron-sulfur cluster -> H+ + 5'-Deoxyadenosine + L-Methionine + Biotin + [2Fe-1S] desulfurated iron-sulfur cluster  (cytosol)
   Genes: G_PA14_06500

87. ISC [2Fe-2S] regeneration, EC 2.8.1.7
   IscU scaffold protein + [2Fe-1S] desulfurated iron-sulfur cluster + IscS with bound sulfur -> 4 H+ + IscU with bound [2Fe-2S] cluster + IscS sulfur acceptor protein  (cytosol)
   Genes: G_PA14_14730 and G_PA14_14740

88. ISC Cysteine desulfuration, EC 2.8.1.7
   L-Cysteine + IscS sulfur acceptor protein -> L-Alanine + IscS with bound sulfur  (cytosol)
   Genes: G_PA14_14730

89. 8-amino-7-oxononanoate synthase, EC 2.3.1.47
   H+ + L-Alanine + Pimeloyl-CoA <-> CoA + CO2 + 8-Amino-7-oxononanoate  (cytosol)
   Genes: G_PA14_06510

90. Adenosylmethionine-8-amino-7-oxononanoate transaminase, EC 2.6.1.62
   S-Adenosyl-L-methionine + 8-Amino-7-oxononanoate <-> 7,8-Diaminononanoate + S-Adenosyl-4-methylthio-2-oxobutanoate  (cytosol)
   Genes: G_PA14_05460

91. Dethiobiotin synthase, EC 6.3.3.3
   ATP + CO2 + 7,8-Diaminononanoate -> ADP + Phosphate + 3 H+ + Dethiobiotin  (cytosol)
   Genes: G_PA14_06570

92. ISC [2Fe-2S] Synthesis II, EC 2.8.1.7
   FADH2 + 2 Fe2+ + IscU with bound [2Fe-2S] cluster + 2 IscS with bound sulfur -> 6 H+ + FAD + 2 IscS sulfur acceptor protein + IscU with two bound [2Fe-2S] clusters  (cytosol)
   Genes: G_PA14_14730 and G_PA14_14740

93. ISC [2Fe-2S] Transfer
   4 H+ + IscU with bound [2Fe-2S] cluster -> IscU scaffold protein + [2Fe-2S] iron-sulfur cluster  (cytosol)
   Genes: G_PA14_14750 and G_PA14_14740

94. 5'-deoxyadenosine nuclosidase
   H2O + 5'-Deoxyadenosine -> 5'-deoxyribose + Adenine  (cytosol)

95. Ferrochelatase, EC 4.99.1.1
   Fe2+ + Protoporphyrin -> 2 H+ + Protoheme  (cytosol)
   Genes: G_PA14_61580

96. 4-amino-2-methyl-5-phosphomethylpyrimidine synthetase, EC 4.1.99.17
   H2O + NAD+ + 5-amino-1-(5-phospho-D-ribosyl)imidazole -> 3 H+ + NADH + 4-Amino-2-methyl-5-phosphomethylpyrimidine + 2 Formate  (cytosol)
   Genes: G_PA14_65740

97. Lipoyl(octanoyl) transferase, EC 2.3.1.181
   H+ + Octanoyl-ACP (n-C8:0ACP) -> Acyl carrier protein + Octanoate (protein bound)  (cytosol)
   Genes: G_PA14_12120

98. 7-cyano-7-deazaguanine reductase, EC 1.7.1.13
   3 H+ + 2 NADPH + 7-cyano-7-carbaguanine -> 2 NADP+ + 7-aminomethyl-7-deazaguanine  (cytosol)
   Genes: G_PA14_27850

99. Dihydroneopterin epimerase, EC 4.1.2.25
   Dihydroneopterin <-> Dihydromonapterin  (cytosol)
   Genes: G_PA14_07590

100. Dihydromonapterin reductase, EC 1.5.1.-, 1.5.1.3
   H+ + NADPH + Dihydromonapterin -> NADP+ + Tetrahydromonapterin  (cytosol)
   Genes: G_PA14_19640

101. L-aspartate oxidase, EC 1.4.3.16
   L-Aspartate + Ubiquinone-8 -> H+ + Iminoaspartate + Ubiquinol-8  (cytosol)
   Genes: G_PA14_54450

102. L-aspartate oxidase, EC 1.5.99.-, 1.4.3.16
   L-Aspartate + Fumarate -> H+ + Succinate + Iminoaspartate  (cytosol)
   Genes: G_PA14_54450

103. 2,3-dihydroxybenzoylserine hydrolase
   H2O + 2,3-dihydroxybenzoylserine -> L-Serine + 2,3-Dihydroxybenzoate  (cytosol)

104. 2,3-dihydroxybenzoate adenylate synthase, EC 2.7.7.58
   ATP + H+ + 2,3-Dihydroxybenzoate -> Diphosphate + (2,3-Dihydroxybenzoyl)adenylate  (cytosol)

105. L-aspartate oxidase, EC 1.4.3.16
   L-Aspartate + Ubiquinone-9 -> H+ + Iminoaspartate + Ubiquinol-9  (cytosol)
   Genes: G_PA14_54450

106. Thiamin pyrophosphatase, EC 3.6.1.-, 3.6.1.15
   H2O + Thiamine diphosphate -> Phosphate + H+ + Thiamin monophosphate  (cytosol)
   Genes: G_PA14_65420

107. Thiamine-phosphate kinase, EC 2.7.4.16
   ATP + Thiamin monophosphate -> ADP + Thiamine diphosphate  (cytosol)
   Genes: G_PA14_11460

Genes: G_PA14_16090, G_PA14_25710, G_PA14_11400, G_PA14_62600, G_PA14_54450, G_PA14_24910, G_PA14_61750, G_PA14_70720, G_PA14_13850, G_PA14_13230, G_PA14_00280, G_PA14_11420, G_PA14_04580, G_PA14_23880, G_PA14_11560, G_PA14_60330, G_PA14_58780, G_PA14_41900, G_PA14_17130, G_PA14_11550, G_PA14_07170, G_PA14_17400, G_PA_s0001, G_PA14_61580, G_PA14_60380, G_PA14_12390, G_PA14_70470, G_PA14_68730, G_PA14_61710, G_PA14_23560, G_PA14_38330, G_PA14_05310, G_PA14_42850, G_PA14_69220, G_PA14_52180, G_PA14_70730, G_PA14_69450, G_PA14_12410, G_PA14_14880, G_PA14_17420, G_PA14_17340, G_PA14_62580, G_PA14_24900, G_PA14_61670, G_PA14_40950, G_PA14_24220, G_PA14_58700, G_PA14_60470, G_PA14_69150, G_PA14_11860, G_PA14_66920, G_PA14_62590, G_PA14_50800, G_PA14_07740, G_PA14_54290, G_PA14_46470, G_PA14_08630, G_PA14_69240, G_PA14_70240, G_PA14_04760, G_PA14_51330, G_PA14_11430, G_PA14_11410, G_PA14_17410, G_PA14_30340, G_PA14_65420, G_PA14_11460, G_PA14_69440, G_PA14_66550, G_PA14_41820, G_PA14_08400, G_PA14_68955, G_PA14_23220, G_PA14_66900, G_PA14_68980, G_PA14_47690, G_PA14_47790, G_PA14_06570, G_PA14_05460, G_PA14_23270, G_PA14_14750, G_PA14_14740, G_PA14_12130, G_PA14_06500, G_PA14_14730, G_PA14_65740, G_PA14_12120, G_PA14_17110, G_PA14_06510, G_PA14_17520, G_PA14_27850, G_PA14_19640, G_PA14_07590

Subsystem: Cofactor and Prosthetic Group Biosynthesis